AGORA2 Streptococcus agalactiae GB00864: Vitamin B2 metabolism
Organism: Streptococcus agalactiae GB00864
13 reactions and 15 genes.

reaction | equation | compartment | EC | gene rule | PMID
3,4-Dihydroxy-2-butanone-4-phosphate synthase | D-ribulose 5-phosphate(2-) → 3,4-dihydroxy-2-butanone 4-phosphate + Formate + H+ | cytosol | 4.1.99.12 | 1154931.3.698_6.peg | -
riboflavin synthase | 4-(1-D-Ribitylamino)-5-aminouracil + 3,4-dihydroxy-2-butanone 4-phosphate → 6,7-Dimethyl-8-(1-D-ribityl)lumazine + 2 H2O + phosphate | cytosol | 2.5.1.9 | 1154931.3.699_8.peg | -
riboflavin synthase | 2 6,7-Dimethyl-8-(1-D-ribityl)lumazine → 4-(1-D-Ribitylamino)-5-aminouracil + Riboflavin | cytosol | 2.5.1.9 | 1154931.3.697_10.peg | -
Riboflavin Kinase | ATP + Riboflavin → ADP + FMN + H+ | cytosol | 2.7.1.26 | 1154931.3.1849_19_17.peg | -
FMN Adenylyltransferase | ATP + FMN + H+ → FAD + Diphosphate | cytosol | 2.7.7.2 | 1154931.3.1849_19_17.peg | -
FMN reductase | FMN + H+ + NADH → Reduced FMN + NAD+ | cytosol | 1.5.1.29 | WP_000766632.1 or WP_000673642.1 | -
diaminohydroxyphosphoribosylaminopryrimidine deaminase (25drapp) | 2,5-Diamino-6-(ribosylamino)-4-(3H)-pyrimidinone 5-phosphate + H2O + H+ → 5-Amino-6-(5-phosphoribosylamino)uracil + Ammonium | cytosol | 3.5.4.26 | 1154931.3.696_2_5.peg | -
5-amino-6-(5-phosphoribosylamino)uracil reductase | 5-Amino-6-(5-phosphoribosylamino)uracil + H+ + NADPH → 5-Amino-6-(5-phosphoribitylamino)uracil + NADP+ | cytosol | 1.1.1.193 | 1154931.3.696_2_5.peg | -
pyrimidine phosphatase | 5-Amino-6-(5-phosphoribitylamino)uracil + H2O → 4-(1-D-Ribitylamino)-5-aminouracil + phosphate | cytosol | 3.1.3.- | - | -
GTP cyclohydrolase II | GTP + 3 H2O → 2,5-Diamino-6-hydroxy-4-(5-phosphoribosylamino)-pyrimidine + Formate + 2 H+ + Diphosphate | cytosol | 3.5.4.25 | 1154931.3.698_6.peg | -
diaminohydroxyphosphoribosylaminopyrimidine deaminase | 2,5-Diamino-6-hydroxy-4-(5-phosphoribosylamino)-pyrimidine + H2O + H+ → 5-Amino-6-(5-phosphoribosylamino)uracil + Ammonium | cytosol | 3.5.4.26 | SAG0340_RS117445 and SAG0340_RS117445 | -
GTP diphosphokinase | ATP + GTP → AMP + Guanosine 3-diphosphate 5-triphosphate + H+ | cytosol | 2.7.6.5 | SAG0340_RS112580 or (SAG0340_RS120485 or WP_000061344.1 or QOR44_RS09180 [WP_000237872.1] or WP_000449636.1 or SAG0340_RS111280) | -
5-Nucleotidase (dTMP) | H2O + NMN → phosphate + N-Ribosylnicotinamide | cytosol | 3.1.3.35, 3.1.3.5, 3.1.3.89 | SAG0340_RS120465 | -

Genes: 1154931.3.696_2_5.peg, 1154931.3.698_6.peg, SAG0340_RS117445, 1154931.3.1849_19_17.peg, WP_000766632.1, WP_000673642.1, SAG0340_RS112580, SAG0340_RS120485, WP_000061344.1, QOR44_RS09180, WP_000449636.1, SAG0340_RS111280, SAG0340_RS120465, 1154931.3.699_8.peg, 1154931.3.697_10.peg